Pentose and glucuronate interconversions in Pelagibacter ubique (strain HTCC1062)
Subsystem of Path2Models BMID000000141928, a genome-scale metabolic model of Pelagibacter ubique (strain HTCC1062). It holds 4 reactions and 6 genes.
The model assigns no subsystems; reactions are grouped by the KEGG pathway of their KEGG reaction, so a group may be only a fragment of its pathway. Arrows are two-way because the pipeline did not curate directions.

- D-xylulose 5-phosphate(2-) ⇌ D-ribulose 5-phosphate(2-) in the intracellular. D-Ribulose-5-phosphate 3-epimerase (EC 5.1.3.1), encoded by rpe [SAR11_0317].
- H(+) + diphosphate(3-) + UDP-D-glucose(2-) ⇌ H(+) + UTP (3-) + alpha-D-glucose 1-phosphate(2-) in the intracellular. UTP:alpha-D-glucose-1-phosphate uridylyltransferase (EC 2.7.7.9), encoded by SAR11_RS05435 [SAR11_1087].
- H2O + UDP-D-glucose(2-) + 2 NAD(+) ⇌ 3 H(+) + 2 NADH(2-) + UDP-alpha-D-glucuronate(3-) in the intracellular. UDP-glucose:NAD+ 6-oxidoreductase (EC 1.1.1.22), encoded by SAR11_RS05430 [SAR11_1086].
- H2O + NADP(+) + 2,5-dioxopentanoate ⇌ 2 H(+) + 2-oxoglutarate + NADPH in the intracellular. 2,5-dioxopentanoate:NADP+ 5-oxidoreductase (EC 1.2.1.-, 1.2.1.26, 1.2.1.3), encoded by adh [SAR11_0756] or SAR11_RS04010 [SAR11_0796] or SAR11_RS06650 [SAR11_1328].